A KEGG organism pathway
Organism: Pseudoalteromonas sp. NC201 (Prokaryotes > Bacteria > other Gammaproteobacteria > Pseudoalteromonas)
Derived from the reference map by orthology, which does not show that the pathway is active here.

[Reaction sequence 1]
Step 1: UMP <=> UDP. ATP + UMP <=> ADP + UDP (R00158, EC 2.7.4.22). Catalysed by uridylate kinase: pyrH (PNC201_11255).
Step 2: UDP <=> UTP. ATP + UDP <=> ADP + UTP (R00156, EC 2.7.4.6). Catalysed by nucleoside-diphosphate kinase: ndk (PNC201_03085).
Step 3: UTP => CTP. ATP + UTP + Ammonia <=> ADP + Orthophosphate + CTP (R00571, EC 6.3.4.2). Catalysed by CTP synthase: pyrG (PNC201_05560). Alternatively: ATP + UTP + L-Glutamine + H2O <=> ADP + Orthophosphate + CTP + L-Glutamate (R00573, EC 6.3.4.2). Catalysed by CTP synthase: pyrG.
Step 4: CTP <=> CDP. ATP + CDP <=> ADP + CTP (R00570, EC 2.7.4.6). Catalysed by nucleoside-diphosphate kinase: ndk.

[Reaction sequence 2]
Step 1: ADP => dADP. dADP + Thioredoxin disulfide + H2O <=> Thioredoxin + ADP (R02017, EC 1.17.4.1). Catalysed by ribonucleoside-diphosphate reductase alpha chain: nrdA (PNC201_09090); ribonucleoside-diphosphate reductase beta chain: nrdB (PNC201_09095).
Step 2: dADP => dATP. ATP + dADP <=> ADP + dATP (R01137, EC 2.7.4.6). Catalysed by nucleoside-diphosphate kinase: ndk.
Step 3: New starting compound: GDP => dGDP. dGDP + Thioredoxin disulfide + H2O <=> GDP + Thioredoxin (R02019, EC 1.17.4.1). Catalysed by ribonucleoside-diphosphate reductase alpha chain: nrdA; ribonucleoside-diphosphate reductase beta chain: nrdB.
Step 4: dGDP => dGTP. ATP + dGDP <=> ADP + dGTP (R01857, EC 2.7.4.6). Catalysed by nucleoside-diphosphate kinase: ndk.
Step 5: New starting compound: CDP => dCDP. dCDP + Thioredoxin disulfide + H2O <=> Thioredoxin + CDP (R02024, EC 1.17.4.1). Catalysed by ribonucleoside-diphosphate reductase alpha chain: nrdA; ribonucleoside-diphosphate reductase beta chain: nrdB.
Step 6: dCDP <=> dCTP. ATP + dCDP <=> ADP + dCTP (R02326, EC 2.7.4.6). Catalysed by nucleoside-diphosphate kinase: ndk.
Step 7: New starting compound: UDP => dUDP. dUDP + Thioredoxin disulfide + H2O <=> Thioredoxin + UDP (R02018, EC 1.17.4.1). Catalysed by ribonucleoside-diphosphate reductase alpha chain: nrdA; ribonucleoside-diphosphate reductase beta chain: nrdB.
Step 8: dUDP <=> dUTP. ATP + dUDP <=> ADP + dUTP (R02331, EC 2.7.4.6). Catalysed by nucleoside-diphosphate kinase: ndk.

[Reaction sequence 3]
Step 1: L-Glutamine => Carbamoyl phosphate. 2 ATP + L-Glutamine + HCO3- + H2O <=> 2 ADP + Orthophosphate + L-Glutamate + Carbamoyl phosphate (R00575, EC 6.3.5.5). Catalysed by carbamoyl-phosphate synthase large subunit: carB (PNC201_06940); carbamoyl-phosphate synthase small subunit: carA1 (PNC201_06935).
Step 2: Carbamoyl phosphate => N-Carbamoyl-L-aspartate. Carbamoyl phosphate + L-Aspartate <=> Orthophosphate + N-Carbamoyl-L-aspartate (R01397, EC 2.1.3.2). Catalysed by aspartate carbamoyltransferase catalytic subunit: pyrB1 (PNC201_13635), pyrB2 (PNC201_17355).
Step 3: N-Carbamoyl-L-aspartate <=> (S)-Dihydroorotate. (S)-Dihydroorotate + H2O <=> N-Carbamoyl-L-aspartate (R01993, EC 3.5.2.3). Catalysed by dihydroorotase: pyrC1 (PNC201_12285), pyrC2 (PNC201_14215).
Step 4: (S)-Dihydroorotate <=> Orotate. (S)-Dihydroorotate + Quinone <=> Orotate + Hydroquinone (R01868, EC 1.3.5.2). Catalysed by dihydroorotate dehydrogenase: pyrD (PNC201_07900).
Step 5: Orotate + 5-Phospho-alpha-D-ribose 1-diphosphate <=> Orotidine 5'-phosphate. Orotidine 5'-phosphate + Diphosphate <=> Orotate + 5-Phospho-alpha-D-ribose 1-diphosphate (R01870, EC 2.4.2.10). Catalysed by orotate phosphoribosyltransferase: pyrE (PNC201_03040).
Step 6: Orotidine 5'-phosphate => UMP. Orotidine 5'-phosphate <=> UMP + CO2 (R00965, EC 4.1.1.23). Catalysed by orotidine-5'-phosphate decarboxylase: pyrF (PNC201_09035).

[Reaction sequence 4 (genes listed for only part of it)]
Step 1: UDP => dUDP. Reaction R02018 (nrdA, nrdB), as in step 7 of reaction sequence 2.
Step 2: dUDP <=> dUTP. Reaction R02331 (ndk), as in step 8 of reaction sequence 2.
Step 3: dUTP => dUMP. Reaction R02100. No gene is listed for this step.
Step 4: dUMP => dTMP. dUMP + 5,10-Methylenetetrahydrofolate <=> Dihydrofolate + dTMP (R02101, EC 2.1.1.45). Catalysed by thymidylate synthase: thyA (PNC201_05600).
Step 5: dTMP => dTDP. ATP + dTMP <=> ADP + dTDP (R02094, EC 2.7.4.9). Catalysed by dTMP kinase: tmk1 (PNC201_08120).
Step 6: dTDP <=> dTTP. ATP + dTDP <=> ADP + dTTP (R02093, EC 2.7.4.6). Catalysed by nucleoside-diphosphate kinase: ndk.

[Further reactions]
- 3-Ureidopropionate => beta-Alanine. 3-Ureidopropionate + H2O <=> beta-Alanine + CO2 + Ammonia (R00905, EC 3.5.1.6). Catalysed by beta-ureidopropionase / N-carbamoyl-L-amino-acid hydrolase: PNC201_17375.
- (R)-3-Ureidoisobutyrate => (R)-3-Amino-2-methylpropanoate. (R)-3-Ureidoisobutyrate + H2O <=> (R)-3-Amino-2-methylpropanoate + CO2 + Ammonia (R04666, EC 3.5.1.6). Catalysed by beta-ureidopropionase / N-carbamoyl-L-amino-acid hydrolase: PNC201_17375.
- Uracil => UMP. UMP + Diphosphate <=> Uracil + 5-Phospho-alpha-D-ribose 1-diphosphate (R00966, EC 2.4.2.9). Catalysed by uracil phosphoribosyltransferase: upp (PNC201_09120).
- UMP => Uridine. UMP + H2O <=> Uridine + Orthophosphate (R00963, EC 3.1.3.5, 3.1.3.-). Catalysed by 5'-nucleotidase: PNC201_04310; 5'/3'-nucleotidase: surE (PNC201_03280); pyrimidine 5'-nucleotidase: yjjG (PNC201_02445); 5'-nucleotidase / UDP-sugar diphosphatase: yfkN (PNC201_18665).
- Uridine => UMP. ATP + Uridine <=> ADP + UMP (R00964, EC 2.7.1.48). Catalysed by uridine kinase: udk (PNC201_21525).
- UMP => Uracil. UMP + H2O <=> Uracil + D-Ribose 5-phosphate (R12955, EC 3.2.2.10). Catalysed by pyrimidine/purine-5'-nucleotide nucleosidase: ygdH (PNC201_19375).
- Uridine => UMP. UTP + Uridine <=> UDP + UMP (R00967). Catalysed by uridine kinase: udk.
- Uridine => UMP. GTP + Uridine <=> GDP + UMP (R00968, EC 2.7.1.48). Catalysed by uridine kinase: udk.
- Uridine => UMP. ITP + Uridine <=> IDP + UMP (R00970). Catalysed by uridine kinase: udk.
- Uridine <=> Uracil. Uridine + Orthophosphate <=> Uracil + alpha-D-Ribose 1-phosphate (R01876, EC 2.4.2.3). Catalysed by uridine phosphorylase: udp (PNC201_18590).
- Uridine => UMP. dGTP + Uridine <=> dGDP + UMP (R01880). Catalysed by uridine kinase: udk.
- Uridine => UMP. dTTP + Uridine <=> dTDP + UMP (R02097). Catalysed by uridine kinase: udk.
- Uridine => UMP. dCTP + Uridine <=> dCDP + UMP (R02327). Catalysed by uridine kinase: udk.
- Uridine => UMP. dUTP + Uridine <=> dUDP + UMP (R02332). Catalysed by uridine kinase: udk.
- dUMP => dUDP. ATP + dUMP <=> ADP + dUDP (R02098, EC 2.7.4.9). Catalysed by dTMP kinase: tmk1.
- dUMP => Deoxyuridine. dUMP + H2O <=> Deoxyuridine + Orthophosphate (R02102, EC 3.1.3.5, 3.1.3.-). Catalysed by 5'-nucleotidase: PNC201_04310; 5'/3'-nucleotidase: surE; pyrimidine 5'-nucleotidase: yjjG; 5'-nucleotidase / UDP-sugar diphosphatase: yfkN.
- Deoxyuridine => dUMP. ATP + Deoxyuridine <=> ADP + dUMP (R02099, EC 2.7.1.21). Catalysed by thymidine kinase: tdk (PNC201_22840).
- Deoxyuridine <=> Uracil. Deoxyuridine + Orthophosphate <=> Uracil + 2-Deoxy-D-ribose 1-phosphate (R02484, EC 2.4.2.3). Catalysed by uridine phosphorylase: udp.
- dTMP => Thymidine. dTMP + H2O <=> Thymidine + Orthophosphate (R01569, EC 3.1.3.5, 3.1.3.-). Catalysed by 5'-nucleotidase: PNC201_04310; 5'/3'-nucleotidase: surE; pyrimidine 5'-nucleotidase: yjjG; 5'-nucleotidase / UDP-sugar diphosphatase: yfkN.
- Thymidine => dTMP. ATP + Thymidine <=> ADP + dTMP (R01567, EC 2.7.1.21). Catalysed by thymidine kinase: tdk.
- dTMP => Thymine. dTMP + H2O <=> Thymine + 2-Deoxy-D-ribose 1-phosphate (R12956, EC 3.2.2.10). Catalysed by pyrimidine/purine-5'-nucleotide nucleosidase: ygdH.
- dTTP => dTMP. dTTP + H2O <=> dTMP + Diphosphate (R11323, EC 3.6.1.9, 3.6.1.-). Catalysed by nucleoside triphosphate diphosphatase: mazG (PNC201_05555); nucleoside triphosphate pyrophosphatase: yhdE (PNC201_01710).
- UTP => UMP. UTP + H2O <=> UMP + Diphosphate (R00662, EC 3.6.1.9, 3.6.1.-). Catalysed by nucleoside triphosphate diphosphatase: mazG; nucleoside triphosphate pyrophosphatase: yhdE; UTP pyrophosphatase: PNC201_10730.
- CTP => CMP. CTP + H2O <=> CMP + Diphosphate (R00515, EC 3.6.1.9, 3.6.1.-). Catalysed by nucleoside triphosphate diphosphatase: mazG; nucleoside triphosphate pyrophosphatase: yhdE.
- CMP => Cytosine. CMP + H2O <=> Cytosine + D-Ribose 5-phosphate (R00510, EC 3.2.2.10). Catalysed by pyrimidine/purine-5'-nucleotide nucleosidase: ygdH.
- Cytosine => Uracil. Cytosine + H2O <=> Uracil + Ammonia (R00974, EC 3.5.4.1). Catalysed by cytosine/creatinine deaminase: tadA1 (PNC201_10805).
- Cytidine => CMP. ATP + Cytidine <=> ADP + CMP (R00513, EC 2.7.1.48). Catalysed by uridine kinase: udk.
- CMP => Cytidine. CMP + H2O <=> Cytidine + Orthophosphate (R00511, EC 3.1.3.5, 3.1.3.-). Catalysed by 5'-nucleotidase: PNC201_04310; 5'/3'-nucleotidase: surE; pyrimidine 5'-nucleotidase: yjjG; 5'-nucleotidase / UDP-sugar diphosphatase: yfkN.
- Cytidine => CMP. UTP + Cytidine <=> UDP + CMP (R00516). Catalysed by uridine kinase: udk.
- CMP <=> CDP. ATP + CMP <=> ADP + CDP (R00512, EC 2.7.4.25). Catalysed by CMP/dCMP kinase: cmk (PNC201_09060).
- dCMP => Deoxycytidine. dCMP + H2O <=> Deoxycytidine + Orthophosphate (R01664, EC 3.1.3.5, 3.1.3.-). Catalysed by 5'-nucleotidase: PNC201_04310; 5'/3'-nucleotidase: surE; pyrimidine 5'-nucleotidase: yjjG; 5'-nucleotidase / UDP-sugar diphosphatase: yfkN.
- dCMP <=> dCDP. ATP + dCMP <=> ADP + dCDP (R01665, EC 2.7.4.25). Catalysed by CMP/dCMP kinase: cmk.
- 2'-Deoxy-5-hydroxymethylcytidine-5'-diphosphate => 2'-Deoxy-5-hydroxymethylcytidine-5'-triphosphate. 2'-Deoxy-5-hydroxymethylcytidine-5'-diphosphate + ATP <=> 2'-Deoxy-5-hydroxymethylcytidine-5'-triphosphate + ADP (R00139, EC 2.7.4.6). Catalysed by nucleoside-diphosphate kinase: ndk.
- Deoxycytidine => Deoxyuridine. Deoxycytidine + H2O <=> Deoxyuridine + Ammonia (R02485, EC 3.5.4.5). Catalysed by cytidine deaminase: cdd (PNC201_18585).
- dCTP => dUTP. dCTP + H2O <=> dUTP + Ammonia (R02325, EC 3.5.4.13). Catalysed by dCTP deaminase: dcd (PNC201_07625).
- Cytidine => CMP. GTP + Cytidine <=> GDP + CMP (R00517, EC 2.7.1.48). Catalysed by uridine kinase: udk.
- Cytidine => CMP. dATP + Cytidine <=> dADP + CMP (R01548). Catalysed by uridine kinase: udk.
- Cytidine => Uridine. Cytidine + H2O <=> Uridine + Ammonia (R01878, EC 3.5.4.5). Catalysed by cytidine deaminase: cdd.
- Cytidine => CMP. dGTP + Cytidine <=> dGDP + CMP (R02091). Catalysed by uridine kinase: udk.
- Cytidine => CMP. dCTP + Cytidine <=> dCDP + CMP (R02371). Catalysed by uridine kinase: udk.
- Cytidine => CMP. dUTP + Cytidine <=> dUDP + CMP (R02372). Catalysed by uridine kinase: udk.
- 5-Methylcytosine => Thymine. 5-Methylcytosine + H2O <=> Thymine + Ammonia (R01411, EC 3.5.4.1). Catalysed by cytosine/creatinine deaminase: tadA1.
- 2',3'-Cyclic UMP => 3'-UMP. 2',3'-Cyclic UMP + H2O <=> 3'-UMP (R03538, EC 3.1.4.16). Catalysed by 2',3'-cyclic-nucleotide 2'-phosphodiesterase / 3'-nucleotidase: cpdB (PNC201_08875).
- 3'-UMP => Uridine. 3'-UMP + H2O <=> Uridine + Orthophosphate (R01877, EC 3.1.3.6). Catalysed by 2',3'-cyclic-nucleotide 2'-phosphodiesterase / 3'-nucleotidase: cpdB; 5'/3'-nucleotidase: surE.
- 2',3'-Cyclic CMP => 3'-CMP. 2',3'-Cyclic CMP + H2O <=> 3'-CMP (R03929, EC 3.1.4.16). Catalysed by 2',3'-cyclic-nucleotide 2'-phosphodiesterase / 3'-nucleotidase: cpdB.
- 3'-CMP => Cytidine. 3'-CMP + H2O <=> Cytidine + Orthophosphate (R02370, EC 3.1.3.6). Catalysed by 2',3'-cyclic-nucleotide 2'-phosphodiesterase / 3'-nucleotidase: cpdB; 5'/3'-nucleotidase: surE.

Name of this pathway: Pyrimidine metabolism - Pseudoalteromonas sp. NC201
KEGG pathway psen00240
Class: Metabolism > Nucleotide metabolism

[Modules complete in this genome]
- Pyrimidine ribonucleotide biosynthesis, UMP => UDP/UTP,CDP/CTP (M00052)
- Deoxyribonucleotide biosynthesis, ADP/GDP/CDP/UDP => dATP/dGTP/dCTP/dUTP (M00053)
